Pathway: Microbial metabolism in diverse environments - Azospira inquinata (part 1 of 2)
KEGG pathway aiq01120
Organism: Azospira inquinata (Prokaryotes > Bacteria > Betaproteobacteria > Azospira)
Derived from the reference map by orthology, which does not show that the pathway is active here.
Only part of this genome's gene assignments is listed here.
Class: Pathway map

## Assimilatory nitrate reduction, nitrate => ammonia (module M00531, complete in this genome)
(1) Nitrate <=> Nitrite. Nitrite + Acceptor + H2O <=> Nitrate + Reduced acceptor (R00798, EC 1.7.99.-). Catalysed by nitrate reductase / nitrite oxidoreductase, alpha subunit: Azoinq_09875; nitrate reductase / nitrite oxidoreductase, beta subunit: narH (Azoinq_09880); assimilatory nitrate reductase catalytic subunit: Azoinq_04060; nitrate reductase gamma subunit: narI (Azoinq_09890).
(2) Nitrite <=> Ammonia. Ammonia + 3 NAD+ + 2 H2O <=> Nitrite + 3 NADH + 3 H+ (R00787, EC 1.7.1.4). Catalysed by nitrite reductase [NAD(P)H] small subunit: nirD (Azoinq_04065); nitrite reductase [NAD(P)H] large subunit: Azoinq_04070. Alternatively: Ammonia + 3 NADP+ + 2 H2O <=> Nitrite + 3 NADPH + 3 H+ (R00789, EC 1.7.1.4). Catalysed by nitrite reductase [NAD(P)H] small subunit: nirD; nitrite reductase [NAD(P)H] large subunit: Azoinq_04070.

## Phosphate acetyltransferase-acetate kinase pathway, acetyl-CoA => acetate (module M00579, complete in this genome)
(1) Acetyl-CoA <=> Acetyl phosphate. Acetyl-CoA + Orthophosphate <=> CoA + Acetyl phosphate (R00230, EC 2.3.1.8). Catalysed by phosphate acetyltransferase: Azoinq_01585.
(2) Acetyl phosphate <=> Acetate. ATP + Acetate <=> ADP + Acetyl phosphate (R00315, EC 2.7.2.1). Catalysed by acetate kinase: Azoinq_01590.

## Reductive pentose phosphate cycle (Calvin cycle) (module M00165, partly present)
(1) CO2 + D-Ribulose 1,5-bisphosphate <=> 3-Phospho-D-glycerate. Reaction R00024.
(2) 3-Phospho-D-glycerate <=> 3-Phospho-D-glyceroyl phosphate. ATP + 3-Phospho-D-glycerate <=> ADP + 3-Phospho-D-glyceroyl phosphate (R01512, EC 2.7.2.3). Catalysed by phosphoglycerate kinase: Azoinq_03790.
(3) 3-Phospho-D-glyceroyl phosphate <=> D-Glyceraldehyde 3-phosphate. D-Glyceraldehyde 3-phosphate + Orthophosphate + NAD+ <=> 3-Phospho-D-glyceroyl phosphate + NADH + H+ (R01061, EC 1.2.1.12). Catalysed by glyceraldehyde 3-phosphate dehydrogenase (phosphorylating): gap (Azoinq_03750).
(4) D-Glyceraldehyde 3-phosphate <=> Glycerone phosphate (R01015, EC 5.3.1.1). Catalysed by triosephosphate isomerase (TIM): Azoinq_12145.
(5) D-Glyceraldehyde 3-phosphate + Glycerone phosphate <=> D-Fructose 1,6-bisphosphate. D-Fructose 1,6-bisphosphate <=> Glycerone phosphate + D-Glyceraldehyde 3-phosphate (R01068, EC 4.1.2.13). Catalysed by fructose-bisphosphate aldolase, class II: Azoinq_03845.
(6) D-Fructose 1,6-bisphosphate <=> D-Fructose 6-phosphate. D-Fructose 1,6-bisphosphate + H2O <=> D-Fructose 6-phosphate + Orthophosphate (R00762, EC 3.1.3.11). Catalysed by fructose-1,6-bisphosphatase I: Azoinq_03735.
(7) D-Fructose 6-phosphate + D-Glyceraldehyde 3-phosphate <=> D-Erythrose 4-phosphate + D-Xylulose 5-phosphate (R01067, EC 2.2.1.1). Catalysed by transketolase: tkt (Azoinq_03745).
(8) D-Erythrose 4-phosphate + Glycerone phosphate <=> Sedoheptulose 1,7-bisphosphate. Sedoheptulose 1,7-bisphosphate <=> Glycerone phosphate + D-Erythrose 4-phosphate (R01829, EC 4.1.2.13). Catalysed by fructose-bisphosphate aldolase, class II: Azoinq_03845.
(9) From the product of step 7: D-Erythrose 4-phosphate + D-Fructose 6-phosphate <=> Sedoheptulose 7-phosphate + D-Glyceraldehyde 3-phosphate. Reaction R08575.
(10) From the product of step 8: Sedoheptulose 1,7-bisphosphate <=> Sedoheptulose 7-phosphate. Reaction R01845.
(11) Sedoheptulose 7-phosphate + D-Glyceraldehyde 3-phosphate <=> D-Ribose 5-phosphate + D-Xylulose 5-phosphate (R01641, EC 2.2.1.1). Catalysed by transketolase: tkt.
(12) D-Ribose 5-phosphate <=> D-Ribulose 5-phosphate (R01056, EC 5.3.1.6). Catalysed by ribose 5-phosphate isomerase A: rpiA (Azoinq_03670).
(13) From the product of step 11: D-Xylulose 5-phosphate <=> D-Ribulose 5-phosphate. D-Ribulose 5-phosphate <=> D-Xylulose 5-phosphate (R01529, EC 5.1.3.1). Catalysed by ribulose-phosphate 3-epimerase: rpe (Azoinq_04145).
(14) D-Ribulose 5-phosphate <=> D-Ribulose 1,5-bisphosphate. ATP + D-Ribulose 5-phosphate <=> ADP + D-Ribulose 1,5-bisphosphate (R01523, EC 2.7.1.19). Catalysed by phosphoribulokinase: Azoinq_03740.

## Reductive citrate cycle (Arnon-Buchanan cycle) (module M00173, partly present)
(1) Acetyl-CoA <=> Pyruvate. Reaction R01196 or R10866.
(2) Pyruvate <=> Phosphoenolpyruvate. ATP + Pyruvate + H2O <=> AMP + Phosphoenolpyruvate + Orthophosphate (R00199, EC 2.7.9.2). Catalysed by pyruvate, water dikinase: ppsA (Azoinq_00130).
(3) Phosphoenolpyruvate <=> Oxaloacetate. Reaction R00345.
(4) Oxaloacetate <=> (S)-Malate. (S)-Malate + NAD+ <=> Oxaloacetate + NADH + H+ (R00342, EC 1.1.1.37). Catalysed by malate dehydrogenase: Azoinq_13515.
(5) (S)-Malate <=> Fumarate. (S)-Malate <=> Fumarate + H2O (R01082, EC 4.2.1.2). Catalysed by fumarate hydratase, class I: Azoinq_12400; fumarate hydratase, class II: fumC (Azoinq_11675).
(6) Fumarate <=> Succinate. Quinone + Succinate <=> Hydroquinone + Fumarate (R02164, EC 1.3.5.1). Catalysed by succinate dehydrogenase flavoprotein subunit: Azoinq_13535; succinate dehydrogenase iron-sulfur subunit: Azoinq_13540; succinate dehydrogenase cytochrome b subunit: sdhC (Azoinq_13525); succinate dehydrogenase membrane anchor subunit: sdhD (Azoinq_13530).
(7) Succinate <=> Succinyl-CoA. ATP + Succinate + CoA <=> ADP + Orthophosphate + Succinyl-CoA (R00405, EC 6.2.1.5). Catalysed by succinyl-CoA synthetase alpha subunit: sucD (Azoinq_10260); succinyl-CoA synthetase beta subunit: sucC (Azoinq_10255).
(8) Succinyl-CoA <=> 2-Oxoglutarate. Reaction R01197.
(9) 2-Oxoglutarate <=> Isocitrate. Isocitrate + NADP+ <=> 2-Oxoglutarate + CO2 + NADPH + H+ (R00267, EC 1.1.1.42). Catalysed by isocitrate dehydrogenase: icd (Azoinq_11405), Azoinq_11410.
(10) Isocitrate <=> cis-Aconitate. Isocitrate <=> cis-Aconitate + H2O (R01900, EC 4.2.1.3). Catalysed by aconitate hydratase 2 / 2-methylisocitrate dehydratase: acnB (Azoinq_13495).
(11) cis-Aconitate <=> Citrate. Citrate <=> cis-Aconitate + H2O (R01325, EC 4.2.1.3). Catalysed by aconitate hydratase 2 / 2-methylisocitrate dehydratase: acnB.
(12) Citrate <=> (3S)-Citryl-CoA. Reaction R01322.
(13) (3S)-Citryl-CoA <=> Oxaloacetate + Acetyl-CoA. Reaction R00354.

## Pentose phosphate pathway (Pentose phosphate cycle) (module M00004, partly present)
(1) beta-D-Glucose 6-phosphate <=> D-Glucono-1,5-lactone 6-phosphate. Reaction R02736 or R10907.
(2) D-Glucono-1,5-lactone 6-phosphate <=> 6-Phospho-D-gluconate. Reaction R02035.
(3) 6-Phospho-D-gluconate <=> D-Ribulose 5-phosphate. Reaction R01528 or R10221.
(4) D-Ribulose 5-phosphate <=> D-Xylulose 5-phosphate. Reaction R01529 (rpe), as in step 13 of module M00165.
(5) From the product of step 3: D-Ribulose 5-phosphate <=> D-Ribose 5-phosphate. Reaction R01056 (rpiA), as in step 12 of module M00165.
(6) D-Ribose 5-phosphate + D-Xylulose 5-phosphate <=> Sedoheptulose 7-phosphate + D-Glyceraldehyde 3-phosphate. Reaction R01641 (tkt), as in step 11 of module M00165.
(7) Sedoheptulose 7-phosphate + D-Glyceraldehyde 3-phosphate <=> D-Erythrose 4-phosphate + D-Fructose 6-phosphate. Reaction R08575.
(8) D-Erythrose 4-phosphate + D-Xylulose 5-phosphate <=> D-Fructose 6-phosphate + D-Glyceraldehyde 3-phosphate. Reaction R01067 (tkt), as in step 7 of module M00165.
(9) D-Fructose 6-phosphate <=> alpha-D-Glucose 6-phosphate. alpha-D-Glucose 6-phosphate <=> D-Fructose 6-phosphate (R13199, EC 5.3.1.9). Catalysed by glucose-6-phosphate isomerase: pgi (Azoinq_04890).
(10) alpha-D-Glucose 6-phosphate <=> beta-D-Glucose 6-phosphate (R02739, EC 5.1.3.15, 5.3.1.9). Catalysed by glucose-6-phosphate 1-epimerase: Azoinq_13885; glucose-6-phosphate isomerase: pgi.

## Denitrification, nitrate => nitrogen (module M00529, partly present)
(1) Nitrate <=> Nitrite. Reaction R00798 (Azoinq_09875, narH, Azoinq_04060, narI), as in step 1 of module M00531.
(2) Nitrite <=> Nitric oxide. Nitric oxide + H2O + Ferricytochrome c <=> Nitrite + Ferrocytochrome c + H+ (R00783, EC 1.7.2.1). Catalysed by nitrite reductase (NO-forming) / hydroxylamine reductase: Azoinq_02175. Alternatively: Nitric oxide + H2O + Oxidized azurin <=> Nitrite + Reduced azurin + H+ (R00785, EC 1.7.2.1). Catalysed by nitrite reductase (NO-forming) / hydroxylamine reductase: Azoinq_02175.
(3) Nitric oxide <=> Nitrous oxide. 2 Nitric oxide + 2 Ferrocytochrome c + 2 H+ <=> Nitrous oxide + 2 Ferricytochrome c + H2O (R00294, EC 1.7.2.5). Catalysed by nitric oxide reductase subunit B: Azoinq_02220.
(4) Nitrous oxide <=> Nitrogen. Reaction R02804.

## Dimethylsulfoniopropionate (DMSP) degradation, demethylation pathway, DMSP => methanethiol (module M00990, partly present)
(1) S,S-Dimethyl-beta-propiothetin <=> 3-(Methylthio)propanoate. Reaction R10333.
(2) 3-(Methylthio)propanoate <=> 3-(Methylthio)propanoyl-CoA. ATP + 3-(Methylthio)propanoate + CoA <=> AMP + Diphosphate + 3-(Methylthio)propanoyl-CoA (R10820, EC 6.2.1.44). Catalysed by 3-(methylthio)propionyl---CoA ligase: Azoinq_13475.
(3) 3-(Methylthio)propanoyl-CoA <=> 3-(Methylthio)acryloyl-CoA. 3-(Methylthio)propanoyl-CoA + Acceptor <=> 3-(Methylthio)acryloyl-CoA + Reduced acceptor (R11130, EC 1.3.99.41). Catalysed by 3-(methylsulfanyl)propanoyl-CoA dehydrogenase: Azoinq_13975.
(4) 3-(Methylthio)acryloyl-CoA <=> Methanethiol + Acetaldehyde. Reaction R10936.

## Further reactions
Acetyl-CoA <=> Malonyl-CoA. ATP + Acetyl-CoA + HCO3- <=> ADP + Orthophosphate + Malonyl-CoA (R00742, EC 6.4.1.2). Catalysed by acetyl-CoA carboxylase, biotin carboxylase subunit: accC (Azoinq_08920); acetyl-CoA carboxylase carboxyl transferase subunit alpha: Azoinq_12810; acetyl-CoA carboxylase carboxyl transferase subunit beta: Azoinq_11885; acetyl-CoA carboxylase biotin carboxyl carrier protein: Azoinq_08925.
3-Hydroxypropionyl-CoA <=> Propenoyl-CoA. 3-Hydroxypropionyl-CoA <=> Propenoyl-CoA + H2O (R03045, EC 4.2.1.17). Catalysed by enoyl-CoA hydratase: Azoinq_04450; 3-hydroxyacyl-CoA dehydrogenase / enoyl-CoA hydratase / 3-hydroxybutyryl-CoA epimerase: Azoinq_05140.
Propanoyl-CoA <=> (S)-Methylmalonyl-CoA. ATP + Propanoyl-CoA + HCO3- <=> ADP + Orthophosphate + (S)-Methylmalonyl-CoA (R01859, EC 6.4.1.3). Catalysed by propionyl-CoA carboxylase alpha subunit: accC (Azoinq_05430); propionyl-CoA carboxylase beta subunit: Azoinq_05435.
(R)-Methylmalonyl-CoA <=> Succinyl-CoA (R00833, EC 5.4.99.2). Catalysed by methylmalonyl-CoA mutase: scpA (Azoinq_05445).
Crotonoyl-CoA <=> (S)-3-Hydroxybutanoyl-CoA. (S)-3-Hydroxybutanoyl-CoA <=> Crotonoyl-CoA + H2O (R03026, EC 4.2.1.17). Catalysed by enoyl-CoA hydratase: Azoinq_04450; 3-hydroxyacyl-CoA dehydrogenase / enoyl-CoA hydratase / 3-hydroxybutyryl-CoA epimerase: Azoinq_05140.
(S)-3-Hydroxybutanoyl-CoA <=> Acetoacetyl-CoA. (S)-3-Hydroxybutanoyl-CoA + NAD+ <=> Acetoacetyl-CoA + NADH + H+ (R01975, EC 1.1.1.35). Catalysed by 3-hydroxyacyl-CoA dehydrogenase / enoyl-CoA hydratase / 3-hydroxybutyryl-CoA epimerase: Azoinq_05140; 3-hydroxyacyl-CoA dehydrogenase: Azoinq_05125.
Acetoacetyl-CoA <=> Acetyl-CoA. 2 Acetyl-CoA <=> CoA + Acetoacetyl-CoA (R00238, EC 2.3.1.16, 2.3.1.9). Catalysed by acetyl-CoA C-acetyltransferase: Azoinq_05145, Azoinq_06220, Azoinq_07820; acetyl-CoA acyltransferase: Azoinq_05120.
2-Hydroxymuconate <=> gamma-Oxalocrotonate (R03966, EC 5.3.2.6). Catalysed by 4-oxalocrotonate tautomerase: Azoinq_02400.
gamma-Oxalocrotonate <=> 2-Hydroxy-2,4-pentadienoate. gamma-Oxalocrotonate <=> 2-Hydroxy-2,4-pentadienoate + CO2 (R02602, EC 4.1.1.77). Catalysed by 2-oxo-3-hexenedioate decarboxylase: Azoinq_09670.
2-Hydroxy-5-methyl-cis,cis-muconate <=> 2-Oxo-5-methyl-cis-muconate (R05389, EC 5.3.2.6). Catalysed by 4-oxalocrotonate tautomerase: Azoinq_02400.
2-Oxo-5-methyl-cis-muconate <=> 2-Hydroxy-cis-hex-2,4-dienoate. 2-Oxo-5-methyl-cis-muconate <=> 2-Hydroxy-cis-hex-2,4-dienoate + CO2 (R05374, EC 4.1.1.77). Catalysed by 2-oxo-3-hexenedioate decarboxylase: Azoinq_09670.
Acetoacetyl-CoA <=> (R)-3-Hydroxybutanoyl-CoA. (R)-3-Hydroxybutanoyl-CoA + NADP+ <=> Acetoacetyl-CoA + NADPH + H+ (R01977, EC 1.1.1.36). Catalysed by acetoacetyl-CoA reductase: Azoinq_01035.
(R)-3-Hydroxybutanoyl-CoA <=> Crotonoyl-CoA. (R)-3-Hydroxybutanoyl-CoA <=> Crotonoyl-CoA + H2O (R03027, EC 4.2.1.55). Catalysed by 3-hydroxybutyryl-CoA dehydratase: Azoinq_03870.
Oxaloacetate + Acetyl-CoA <=> Citrate. Citrate + CoA <=> Acetyl-CoA + H2O + Oxaloacetate (R00351, EC 2.3.3.1). Catalysed by citrate synthase: gltA (Azoinq_13550).
Isocitrate <=> Oxalosuccinate. Isocitrate + NADP+ <=> Oxalosuccinate + NADPH + H+ (R01899, EC 1.1.1.42). Catalysed by isocitrate dehydrogenase: icd, Azoinq_11410.
Oxalosuccinate <=> 2-Oxoglutarate. Oxalosuccinate <=> 2-Oxoglutarate + CO2 (R00268, EC 1.1.1.42). Catalysed by isocitrate dehydrogenase: icd, Azoinq_11410.
2-Oxoglutarate <=> L-Glutamate. L-Glutamate + NADP+ + H2O <=> 2-Oxoglutarate + Ammonia + NADPH + H+ (R00248, EC 1.4.1.13). Catalysed by glutamate synthase (NADPH) large chain: gltB (Azoinq_05530); glutamate synthase (NADPH) small chain: Azoinq_05525.
5-Oxopentanoate <=> Glutarate. 5-Oxopentanoate + NAD+ + H2O <=> Glutarate + NADH + H+ (R02401, EC 1.2.1.20). Catalysed by succinate-semialdehyde dehydrogenase / glutarate-semialdehyde dehydrogenase: Azoinq_08785.
Glycine <=> L-Serine. 5,10-Methylenetetrahydrofolate + Glycine + H2O <=> Tetrahydrofolate + L-Serine (R00945, EC 2.1.2.1). Catalysed by glycine hydroxymethyltransferase: Azoinq_04855.
Hydroxypyruvate <=> D-Glycerate. D-Glycerate + NAD+ <=> Hydroxypyruvate + NADH + H+ (R01388, EC 1.1.1.29). Catalysed by glycerate dehydrogenase: Azoinq_10540.
2-Phospho-D-glycerate <=> Phosphoenolpyruvate. 2-Phospho-D-glycerate <=> Phosphoenolpyruvate + H2O (R00658, EC 4.2.1.11). Catalysed by enolase 1/2/3: eno (Azoinq_01205).
Phenylacetic acid <=> Phenylacetyl-CoA. ATP + Phenylacetic acid + CoA <=> AMP + Diphosphate + Phenylacetyl-CoA (R02539, EC 6.2.1.30). Catalysed by phenylacetate-CoA ligase: Azoinq_10325.
5-Carboxy-2-pentenoyl-CoA <=> (3S)-3-Hydroxyadipyl-CoA. 5-Carboxy-2-pentenoyl-CoA + H2O <=> (3S)-3-Hydroxyadipyl-CoA (R06942, EC 4.2.1.17). Catalysed by enoyl-CoA hydratase: Azoinq_04450; 3-hydroxyacyl-CoA dehydrogenase / enoyl-CoA hydratase / 3-hydroxybutyryl-CoA epimerase: Azoinq_05140.
(3S)-3-Hydroxyadipyl-CoA <=> 3-Oxoadipyl-CoA. (3S)-3-Hydroxyadipyl-CoA + NAD+ <=> 3-Oxoadipyl-CoA + NADH + H+ (R06941, EC 1.1.1.157, 1.1.1.35). Catalysed by 3-hydroxybutyryl-CoA dehydrogenase: Azoinq_01390; 3-hydroxyacyl-CoA dehydrogenase / enoyl-CoA hydratase / 3-hydroxybutyryl-CoA epimerase: Azoinq_05140.
3-Oxoadipyl-CoA <=> Succinyl-CoA. Succinyl-CoA + Acetyl-CoA <=> CoA + 3-Oxoadipyl-CoA (R00829, EC 2.3.1.16). Catalysed by acetyl-CoA acyltransferase: Azoinq_05120.
Acetate <=> Acetyl-CoA. ATP + Acetate + CoA <=> AMP + Diphosphate + Acetyl-CoA (R00235, EC 6.2.1.1). Catalysed by acetyl-CoA synthetase: acs (Azoinq_12410).
10-Formyltetrahydrofolate <=> 5,10-Methenyltetrahydrofolate. 5,10-Methenyltetrahydrofolate + H2O <=> 10-Formyltetrahydrofolate + H+ (R01655, EC 3.5.4.9). Catalysed by methylenetetrahydrofolate dehydrogenase (NADP+) / methenyltetrahydrofolate cyclohydrolase: folD (Azoinq_03630), folD (Azoinq_06635).
5,10-Methenyltetrahydrofolate <=> 5,10-Methylenetetrahydrofolate. 5,10-Methylenetetrahydrofolate + NADP+ <=> 5,10-Methenyltetrahydrofolate + NADPH (R01220, EC 1.5.1.5). Catalysed by methylenetetrahydrofolate dehydrogenase (NADP+) / methenyltetrahydrofolate cyclohydrolase: folD.
5,10-Methylenetetrahydrofolate <=> 5-Methyltetrahydrofolate. 5-Methyltetrahydrofolate + NAD+ <=> 5,10-Methylenetetrahydrofolate + NADH + H+ (R07168, EC 1.5.1.54). Catalysed by methylenetetrahydrofolate reductase (NADH): metF (Azoinq_05695).
(2R)-3-Sulfolactate <=> 3-Sulfopyruvate. (2R)-3-Sulfolactate + NAD+ <=> 3-Sulfopyruvate + NADH + H+ (R07136, EC 1.1.1.37). Catalysed by malate dehydrogenase: Azoinq_13515.
L-Aspartate <=> 4-Phospho-L-aspartate. ATP + L-Aspartate <=> ADP + 4-Phospho-L-aspartate (R00480, EC 2.7.2.4). Catalysed by aspartate kinase: Azoinq_13345.
4-Phospho-L-aspartate <=> L-Aspartate 4-semialdehyde. L-Aspartate 4-semialdehyde + Orthophosphate + NADP+ <=> 4-Phospho-L-aspartate + NADPH + H+ (R02291, EC 1.2.1.11). Catalysed by aspartate-semialdehyde dehydrogenase: asd (Azoinq_11850).
D-Fructose 6-phosphate <=> D-Fructose 1,6-bisphosphate. ATP + D-Fructose 6-phosphate <=> ADP + D-Fructose 1,6-bisphosphate (R00756, EC 2.7.1.11). Catalysed by ATP-dependent phosphofructokinase / diphosphate-dependent phosphofructokinase: Azoinq_11530.
(S)-Malate <=> Pyruvate + CO2. (S)-Malate + NADP+ <=> Pyruvate + CO2 + NADPH + H+ (R00216, EC 1.1.1.40). Catalysed by malate dehydrogenase (oxaloacetate-decarboxylating)(NADP+): Azoinq_08080, Azoinq_10520.
Sulfate <=> Adenylyl sulfate. ATP + Sulfate <=> Diphosphate + Adenylyl sulfate (R00529, EC 2.7.7.4). Catalysed by sulfate adenylyltransferase subunit 1: cysN (Azoinq_01960); sulfate adenylyltransferase subunit 2: cysD (Azoinq_01955).
3'-Phosphoadenylyl sulfate <=> Sulfite. Thioredoxin + 3'-Phosphoadenylyl sulfate <=> Thioredoxin disulfide + Sulfite + Adenosine 3',5'-bisphosphate (R02021, EC 1.8.4.8). Catalysed by phosphoadenosine phosphosulfate reductase: Azoinq_01950.
Sulfite <=> Hydrogen sulfide. Hydrogen sulfide + 3 NADP+ + 3 H2O <=> Sulfite + 3 NADPH + 3 H+ (R00858, EC 1.8.1.2). Catalysed by sulfite reductase (NADPH) hemoprotein beta-component: Azoinq_01940.
Nitrate <=> Nitrite. Nitrate + Hydroquinone <=> Nitrite + Quinone + H2O (R09497, EC 1.7.5.1). Catalysed by nitrate reductase / nitrite oxidoreductase, alpha subunit: Azoinq_09875; nitrate reductase / nitrite oxidoreductase, beta subunit: narH; nitrate reductase gamma subunit: narI.
Thiosulfate <=> Tetrathionate. 2 Thiosulfate + 2 Ferricytochrome c <=> Tetrathionate + 2 Ferrocytochrome c (R00029, EC 1.8.2.2). Catalysed by thiosulfate dehydrogenase: Azoinq_06605, Azoinq_11650.
Hydrogen sulfide <=> Sulfur. Hydrogen sulfide + 2 Ferricytochrome c <=> Sulfur + 2 Ferrocytochrome c + 2 H+ (R09499, EC 1.8.2.3). Catalysed by sulfide dehydrogenase [flavocytochrome c] flavoprotein chain: Azoinq_02245.
(Z)-But-2-ene-1,2,3-tricarboxylate <=> (2S,3R)-3-Hydroxybutane-1,2,3-tricarboxylate. (2S,3R)-3-Hydroxybutane-1,2,3-tricarboxylate <=> (Z)-But-2-ene-1,2,3-tricarboxylate + H2O (R04425, EC 4.2.1.99). Catalysed by aconitate hydratase 2 / 2-methylisocitrate dehydratase: acnB.
Acetaldehyde <=> Acetate. Acetaldehyde + NADP+ + H2O <=> Acetate + NADPH + H+ (R00711, EC 1.2.1.-). Catalysed by aldehyde dehydrogenase: Azoinq_10315.
Acetylene <=> Ethylene. Acetylene + Reduced ferredoxin + 2 H+ + ATP + H2O <=> Ethylene + Oxidized ferredoxin + ADP + Orthophosphate (R05496, EC 1.18.6.1). Catalysed by nitrogenase delta subunit: anfG (Azoinq_01265); nitrogenase molybdenum-iron protein alpha chain: anfD (Azoinq_01260), nifD (Azoinq_06055); nitrogenase iron protein NifH: nifH (Azoinq_00380), Azoinq_01255, nifH (Azoinq_06060); nitrogenase molybdenum-iron protein beta chain: anfK (Azoinq_01270), nifK (Azoinq_06050).
Glycolate <=> Glyoxylate. Glycolate + NAD+ <=> Glyoxylate + NADH + H+ (R00717, EC 1.1.1.29). Catalysed by glycerate dehydrogenase: Azoinq_10540.
Succinate <=> Succinyl-CoA. Succinyl-CoA + Acetate <=> Acetyl-CoA + Succinate (R10343, EC 2.8.3.18). Catalysed by succinyl-CoA:acetate CoA-transferase: Azoinq_06820.
(S)-Malate <=> Glyoxylate. (S)-Malate + CoA <=> Acetyl-CoA + H2O + Glyoxylate (R00472, EC 2.3.3.9). Catalysed by malate synthase: Azoinq_03315.
Pyruvate <=> Phosphoenolpyruvate. ATP + Pyruvate <=> ADP + Phosphoenolpyruvate (R00200, EC 2.7.1.40). Catalysed by pyruvate kinase: pyk (Azoinq_03835).
Pyruvate <=> Acetyl-CoA. Pyruvate + CoA + NAD+ <=> Acetyl-CoA + CO2 + NADH + H+ (R00209, EC 1.2.1.104). Catalysed by pyruvate dehydrogenase E1 component: aceE (Azoinq_03650); dihydrolipoyl dehydrogenase: lpdA (Azoinq_03660), lpdA (Azoinq_13565); pyruvate dehydrogenase E2 component (dihydrolipoyllysine-residue acetyltransferase): aceF (Azoinq_03655).
Succinate semialdehyde <=> Succinate. Succinate semialdehyde + NAD+ + H2O <=> Succinate + NADH + H+ (R00713, EC 1.2.1.16). Catalysed by succinate-semialdehyde dehydrogenase / glutarate-semialdehyde dehydrogenase: Azoinq_08785.
Succinate semialdehyde <=> Succinate. Succinate semialdehyde + NADP+ + H2O <=> Succinate + NADPH + H+ (R00714, EC 1.2.1.16, 1.2.1.79). Catalysed by succinate-semialdehyde dehydrogenase / glutarate-semialdehyde dehydrogenase: Azoinq_08785.
